ethanol degradation II in an organism or community that the file does not name
Subsystem of L_lactis_3A (DriesClose/Validation-PaRMMoSaHN), a genome-scale metabolic model of an organism or community that the file does not name. It holds 44 reactions and 5 genes.

1. 2,5-dioxopentanoate:NADP+ 5-oxidoreductase (rxn00196_c0), EC 1.2.1.3, 1.1.1.70
   H2O + NADP + 2,5-Dioxopentanoate <=> 2 H+ + 2-Oxoglutarate + NADPH  (cytosol)
   Genes: EABAIN_11850
   KEGG R00264; MetaNetX MNXR106443

2. Ethanol:NAD+ oxidoreductase (rxn00543_c0), EC 1.1.1.1
   NAD + Ethanol <=> H+ + NADH + Acetaldehyde  (cytosol)
   Genes: EABAIN_11850
   KEGG R00754; MetaNetX MNXR95725

3. Acetaldehyde:NAD+ oxidoreductase (rxn00506_c0), EC 1.2.1.3, 1.1.1.70
   H2O + NAD + Acetaldehyde => 2 H+ + NADH + Acetate  (cytosol)
   Genes: EABAIN_11850
   KEGG R00710; MetaNetX MNXR95749

4. Acetate:CoA ligase (AMP-forming) (rxn00175_c0), EC 6.2.1.1
   ATP + CoA + Acetate => PPi + H+ + AMP + Acetyl-CoA  (cytosol)
   KEGG R00235; MetaNetX MNXR95413

5. ATP:acetate adenylyltransferase (rxn00226_c0), EC 6.2.1.1
   ATP + Acetate => PPi + Acetyl adenylate  (cytosol)
   KEGG R00316; MetaNetX MNXR105307

6. acetyl adenylate:CoA acetyltransferase (rxn00176_c0), EC 6.2.1.1
   CoA + Acetyl adenylate => H+ + AMP + Acetyl-CoA  (cytosol)
   KEGG R00236; MetaNetX MNXR105304

7. 3-aminopropanal:NAD+ oxidoreductase (rxn00653_c0), EC 1.2.1.3, 1.1.1.70
   2 H+ + NADH + beta-Alanine <=> H2O + NAD + 3-Aminopropanal  (cytosol)
   Genes: EABAIN_11850
   KEGG R00904; MetaNetX MNXR95748

8. Glycerol:NAD+ oxidoreductase (rxn00763_c0), EC 1.1.1.1
   NAD + Glycerol <=> H+ + NADH + D-Glyceraldehyde  (cytosol)
   Genes: EABAIN_01540 or EABAIN_01890 or EABAIN_10490 or EABAIN_11850
   KEGG R01036; MetaNetX MNXR95709

9. D-Glyceraldehyde:NAD+ oxidoreductase (rxn01286_c0), EC 1.2.1.3, 1.1.1.70
   H2O + NAD + D-Glyceraldehyde => 2 H+ + NADH + Glycerate  (cytosol)
   Genes: EABAIN_11850
   KEGG R01752; MetaNetX MNXR100310

10. 4-Aminobutyraldehyde:NAD+ oxidoreductase (rxn01459_c0), EC 1.2.1.3, 1.1.1.70
   H2O + NADP + 4-Aminobutanal => 2 H+ + NADPH + GABA  (cytosol)
   Genes: EABAIN_11850
   KEGG R01986; MetaNetX MNXR94991

11. Retinol:NAD+ oxidoreductase (rxn01530_c0), EC 1.1.1.1
   NAD + Retinol <=> H+ + NADH + Retinal  (cytosol)
   Genes: EABAIN_00310 or EABAIN_11850
   KEGG R02124; MetaNetX MNXR103439

12. Propane-1,3-diol:NAD+ 1-oxidoreductase (rxn01710_c0), EC 1.1.1.1
   H+ + NADH + Propanal <=> NAD + Optal  (cytosol)
   Genes: EABAIN_11850
   KEGG R02377; MetaNetX MNXR95727

13. 4-aminobutanal:NAD+ 1-oxidoreductase (rxn01851_c0), EC 1.2.1.3, 1.1.1.70
   H2O + NAD + 4-Aminobutanal => 2 H+ + NADH + GABA  (cytosol)
   Genes: EABAIN_11850
   KEGG R02549; MetaNetX MNXR95191

14. Phenylethylalcohol:NAD+ oxidoreductase (rxn01902_c0), EC 1.1.1.1
   NAD + 2-phenylethanol <=> H+ + NADH + alpha-Tolualdehyde  (cytosol)
   Genes: EABAIN_11850
   KEGG R02611; MetaNetX MNXR95722

15. Indole-3-acetaldehyde:NAD+ oxidoreductase (rxn01937_c0), EC 1.2.1.3, 1.1.1.70
   H2O + NAD + Indoleacetaldehyde <=> 2 H+ + NADH + Indoleacetate  (cytosol)
   Genes: EABAIN_11850
   KEGG R02678; MetaNetX MNXR95744

16. 2-Propyn-1-al:NAD+ oxidoreductase (rxn02106_c0), EC 1.2.1.3, 1.1.1.70
   H2O + NAD + 2-Propyn-1-al <=> 2 H+ + NADH + Propynoate  (cytosol)
   Genes: EABAIN_11850
   KEGG R02940; MetaNetX MNXR107839

17. D-Glucuronolactone:NAD+ oxidoreductase (rxn02122_c0), EC 1.2.1.3, 1.1.1.70
   2 H2O + NAD + Glucurone => 3 H+ + NADH + D-Glucarate  (cytosol)
   Genes: EABAIN_11850
   KEGG R02957; MetaNetX MNXR95753

18. 4-Trimethylammoniobutanal:NAD+ 1-oxidoreductase (rxn02350_c0), EC 1.2.1.3, 1.1.1.70
   H2O + NAD + 4-Trimethylammoniobutanal <=> 2 H+ + NADH + gamma-butyrobetaine  (cytosol)
   Genes: EABAIN_11850
   KEGG R03283; MetaNetX MNXR108074

19. 3,4-Dihydroxyphenylacetaldehyde:NAD+ oxidoreductase (rxn02364_c0), EC 1.2.1.3, 1.1.1.70
   H2O + NAD + Protocatechuatealdehyde <=> 2 H+ + NADH + Homoprotocatechuate  (cytosol)
   Genes: EABAIN_11850
   KEGG R03300; MetaNetX MNXR94831

20. (S)-Methylmalonate semialdehyde:NAD+ oxidoreductase (rxn02729_c0), EC 1.2.1.3, 1.1.1.70
   H2O + NAD + 3-Oxo-2-methylpropanoate <=> 2 H+ + NADH + Methylmalonate  (cytosol)
   Genes: EABAIN_11850

21. Imidazole acetaldehyde:NAD+ oxidoreductase (rxn02853_c0), EC 1.2.1.3, 1.1.1.70
   H2O + NAD + Imidazole acetaldehyde <=> 2 H+ + NADH + 4-Imidazoleacetate  (cytosol)
   Genes: EABAIN_11850
   KEGG R04065; MetaNetX MNXR95745

22. 4-Hydroxyphenylethanol:NAD+ oxidoreductase (rxn02996_c0), EC 1.1.1.1
   NAD + Tyrosol <=> H+ + NADH + 4-Hydroxyphenylacetaldehyde  (cytosol)
   Genes: EABAIN_11850
   KEGG R04304; MetaNetX MNXR108795

23. rxn03282 (rxn03282_c0), EC 1.1.1.1
   NAD + 5beta-Cholestane-3alpha,7alpha,26-triol <=> H+ + NADH + 3alpha,7alpha-Dihydroxy-5beta-cholestan-26-al  (cytosol)
   Genes: EABAIN_11850
   KEGG R04805; MetaNetX MNXR109129

24. 3alpha,7alpha-Dihydroxy-5beta-cholestan-26-al:NAD+ oxidoreductase (rxn03106_c0), EC 1.2.1.3, 1.1.1.70
   H2O + NAD + 3alpha,7alpha-Dihydroxy-5beta-cholestan-26-al <=> 2 H+ + NADH + 3alpha,7alpha-Dihydroxy-5beta-cholestanate  (cytosol)
   Genes: EABAIN_11850
   KEGG R04506; MetaNetX MNXR108934

25. 3,4-Dihydroxyphenylethyleneglycol:NAD+ oxidoreductase (rxn03333_c0), EC 1.1.1.1
   NAD + 3,4-Dihydroxyphenylethyleneglycol <=> H+ + NADH + 3,4-Dihydroxymandelaldehyde  (cytosol)
   Genes: EABAIN_11850
   KEGG R04880; MetaNetX MNXR94833

26. 3,4-Dihydroxymandelaldehyde:NAD+ oxidoreductase (rxn03335_c0), EC 1.2.1.3, 1.1.1.70
   H2O + NAD + 3,4-Dihydroxymandelaldehyde <=> 2 H+ + NADH + Dihydroxymandelic acid  (cytosol)
   Genes: EABAIN_11850
   KEGG R04882; MetaNetX MNXR109188

27. 3-Methoxy-4-hydroxyphenylglycolaldehyde:NAD+ oxidoreductase (rxn03343_c0), EC 1.2.1.3, 1.1.1.70
   H2O + NAD + 3-Methoxy-4-hydroxyphenylglycolaldehyde <=> 2 H+ + NADH + Vanillylmandelic acid  (cytosol)
   Genes: EABAIN_11850
   KEGG R04891; MetaNetX MNXR109196

28. 5-Hydroxyindoleacetaldehyde:NAD+ oxidoreductase (rxn03354_c0), EC 1.2.1.3, 1.1.1.70
   H2O + NAD + 5-Hydroxyindoleacetaldehyde <=> 2 H+ + NADH + 5-Hydroxyindoleacetate  (cytosol)
   Genes: EABAIN_11850
   KEGG R04903; MetaNetX MNXR109205

29. N4-Acetylaminobutanal:NAD+ oxidoreductase (rxn03423_c0), EC 1.2.1.3, 1.1.1.70
   H2O + NAD + N4-Acetylaminobutanal <=> 2 H+ + NADH + 4-Acetamidobutanoate  (cytosol)
   Genes: EABAIN_11850
   KEGG R05050; MetaNetX MNXR101805

30. Chloroacetaldehyde:NAD+ oxidoreductase (rxn03598_c0), EC 1.2.1.3, 1.1.1.70
   H2O + NAD + 2-Chloroethanal <=> 2 H+ + NADH + Chloroacetic acid  (cytosol)
   Genes: EABAIN_11850
   KEGG R05286; MetaNetX MNXR109457

31. 3-Methylbutanol:NAD(P) oxidoreductase (rxn03955_c0), EC 1.1.1.1
   NAD + Isoamyl alcohol <=> H+ + NADH + 3-Methylbutanal  (cytosol)
   Genes: EABAIN_11850
   MetaNetX MNXR95720

32. Aldehyde:NAD+ oxidoreductase (rxn04234_c0), EC 1.2.1.3, 1.1.1.70
   H2O + NAD + Perillaldehyde <=> 2 H+ + NADH + Perillic acid  (cytosol)
   Genes: EABAIN_11850
   KEGG R06366; MetaNetX MNXR110183

33. 1-hydroxymethylnaphthalene:NAD+ oxidoreductase (rxn04726_c0), EC 1.1.1.1
   NAD + 1-Naphthalenemethanol <=> H+ + NADH + 1-Naphthaldehyde  (cytosol)
   Genes: EABAIN_11850
   KEGG R06917; MetaNetX MNXR110642

34. (2-naphthyl)methanol:NAD+ oxidoreductase (rxn04736_c0), EC 1.1.1.1
   NAD + (2-Naphthyl)methanol <=> H+ + NADH + 2-Naphthaldehyde  (cytosol)
   Genes: EABAIN_11850
   KEGG R06927; MetaNetX MNXR110652

35. Trichloroethanol:NAD+ oxidoreductase (rxn04908_c0), EC 1.1.1.1
   H+ + NADH + Chloral hydrate => H2O + NAD + Trichloroethanol  (cytosol)
   Genes: EABAIN_11850
   KEGG R07105; MetaNetX MNXR110813

36. 1-octanal dehydrogenase (NAD+) (rxn09975_c0), EC 1.2.1.3, 1.1.1.70
   H2O + NAD + octanal <=> 2 H+ + NADH + octanoate  (cytosol)
   Genes: EABAIN_11850
   MetaNetX MNXR95760

37. fatty aldehyde dehydrogenase (rxn19124_c0), EC 1.2.1.3, 1.1.1.70
   H2O + NAD + 1-Octanal <=> 2 H+ + NADH + octanoate  (cytosol)
   Genes: EABAIN_11850

38. alcophosphamide:NAD+ oxidoreductase (rxn11809_c0), EC 1.1.1.1
   H+ + NADH + Aldophosphamide <=> NAD + Alcophosphamide  (cytosol)
   Genes: EABAIN_11850
   KEGG R08281; MetaNetX MNXR111836

39. 2-phenyl-1,3-propanediol monocarbamate:NAD+ oxidoreductase (rxn11834_c0), EC 1.1.1.1
   NAD + 2-Phenyl-1,3-propanediol monocarbamate <=> H+ + NADH + 3-Carbamoyl-2-phenylpropionaldehyde  (cytosol)
   Genes: EABAIN_11850
   KEGG R08306; MetaNetX MNXR111858

40. 4-hydroxy-5-phenyltetrahydro-1,3-oxazin-2-one:NAD+ oxidoreductase (rxn11838_c0), EC 1.1.1.1
   NAD + 4-Hydroxy-5-phenyltetrahydro-1,3-oxazin-2-one <=> H+ + NADH + 5-Phenyl-1,3-oxazinane-2,4-dione  (cytosol)
   Genes: EABAIN_11850
   KEGG R08310; MetaNetX MNXR111862

41. trans-3-Chloro-2-propene-1-ol:NAD+ oxidoreductase (rxn14054_c0), EC 1.1.1.1
   NAD + trans-3-Chloro-2-propene-1-ol <=> H+ + NADH + 3-Chloroallyl aldehyde  (cytosol)
   Genes: EABAIN_11850
   KEGG R05233; MetaNetX MNXR109409

42. cis-3-Chloro-2-propene-1-ol:NAD+ oxidoreductase (rxn14089_c0), EC 1.1.1.1
   NAD + cis-3-Chloro-2-propene-1-ol <=> H+ + NADH + cis-3-Chloroallyl aldehyde  (cytosol)
   Genes: EABAIN_11850
   KEGG R05234; MetaNetX MNXR109410

43. 3-Butyn-1-al:NAD+ oxidoreductase (rxn33160_c0), EC 1.2.1.3, 1.1.1.70
   H2O + NAD + 3-Butyn-1-al <=> 2 H+ + NADH + 3-Butynoate  (cytosol)
   Genes: EABAIN_11850

44. ALDEHYDE DEHYDROGENASE (rxn38862_c0), EC 1.2.1.3, 1.1.1.70
   H2O + NAD + 2-Oxopropanal => 2 H+ + Pyruvate + NADH  (cytosol)
   Genes: EABAIN_11850